1134454.3 (emmamglass/ProbioticsAndWomensHealth): Citrate cycle (TCA cycle)
Organism: Cutibacterium acnes HL096PA1
12 reactions and 17 genes.
The model file names no subsystems; reactions are grouped by the subsystem or pathway that their identifiers have in BiGG, VMH, KEGG or MetaCyc, so a group may be only a fragment of its pathway.
The model names genes by KEGG entries, such as caba:SBC2_75270. These are probably homologs, not this organism's own genes.

- Q + Succinate ⇌ Fumarate + QH2 in the cytosol. Complex_II (EC 1.3.5.1), encoded by caba:SBC2_75270 or pak:HMPREF0675_4009 or pak:HMPREF0675_4490 or pav:TIA2EST22_04725 or pach:PAGK_0746 or pak:HMPREF0675_4008 or pak:HMPREF0675_4492.
- L-Malate ⇌ H2O + Fumarate in the cytosol. Fumarate Hydratase (EC 4.2.1.2), encoded by pak:HMPREF0675_5368.
- ATP + CoA + Succinate ⇌ ADP + Phosphate + Succinyl-CoA in the cytosol. Succinate Thiokinase (EC 6.2.1.5), encoded by pak:HMPREF0675_4811 or pac:PPA1754.
- Succinyl-CoA + Dihydrolipoamide-E ⇌ S-Succinyldihydrolipoamide-E + CoA in the cytosol. 2-oxoacid dehydrogenase family protein (EC 2.3.1.61), encoded by pak:HMPREF0675_3762.
- 3-Carboxy-1-hydroxypropyl-ThPP + Enzyme N6-(lipoyl)lysine ⇌ S-Succinyldihydrolipoamide-E + TPP in the cytosol. 2-oxoglutarate dehydrogenase E1 component, putative / oxoglutarate decarboxylase, putative / alpha-ketoglutaric dehydrogenase, putative (EC 1.2.4.2), encoded by pac:PPA1261.
- 2-Oxoglutarate + TPP + H+ → 3-Carboxy-1-hydroxypropyl-ThPP + CO2 in the cytosol. 2-Oxoglutarate Dehydrogenase E1 Component, Putative / Oxoglutarate Decarboxylase, Putative / Alpha-Ketoglutaric Dehydrogenase, Putative (EC 1.2.4.2), encoded by pac:PPA1261.
- NAD + L-Malate ⇌ NADH + Oxaloacetate + H+ in the cytosol. Malate Dehydrogenase (Nad) (EC 1.1.1.299, 1.1.1.37), encoded by pak:HMPREF0675_4794.
- Oxaloacetate + H2O + Acetyl-CoA → Citrate + CoA + H+ in the cytosol. Citrate Synthase (EC 2.3.3.1, 2.3.3.16, 2.3.3.3), encoded by pak:HMPREF0675_4476 or pac:PPA2272.
- Citrate ⇌ H2O + cis-Aconitate in the cytosol. Aconitate Hydratase (EC 4.2.1.3, 4.2.1.4), encoded by pac:PPA1061.
- cis-Aconitate + H2O ⇌ Isocitrate in the cytosol. Aconitate Hydratase, Cytoplasmic, Putative / Citrate Hydro-Lyase/Aconitase, Putative (EC 4.2.1.3), encoded by pac:PPA1061.
- Isocitrate + NADP ⇌ NADPH + H+ + Oxalosuccinate in the cytosol. Isocitrate:Nadp+ Oxidoreductase (EC 1.1.1.42), encoded by pak:HMPREF0675_4792.
- Oxalosuccinate + H+ → CO2 + 2-Oxoglutarate in the cytosol. IDH (ambiguous) (EC 1.1.1.42, 4.1.1.-), encoded by pak:HMPREF0675_4792.

Genes: pak:HMPREF0675_4476, pac:PPA2272, caba:SBC2_75270, pak:HMPREF0675_4009, pak:HMPREF0675_4490, pav:TIA2EST22_04725, pach:PAGK_0746, pak:HMPREF0675_4008, pak:HMPREF0675_4492, pak:HMPREF0675_4811, pac:PPA1754, pak:HMPREF0675_4792, pak:HMPREF0675_5368, pac:PPA1261, pak:HMPREF0675_4794, pak:HMPREF0675_3762, pac:PPA1061